A KEGG organism pathway
Organism: Streptomyces lydicus 103 (Prokaryotes > Bacteria > Actinomycetota > Streptomyces)
Derived from the reference map by orthology, which does not show that the pathway is active here.
Only part of this genome's gene assignments is listed here.

[Reaction sequence 1]
Step 1: Sulfate => Adenylyl sulfate. ATP + Sulfate <=> Diphosphate + Adenylyl sulfate (R00529, EC 2.7.7.4). Catalysed by sulfate adenylyltransferase subunit 1: SL103_25790; sulfate adenylyltransferase subunit 2: SL103_25785.
Step 2: Adenylyl sulfate => 3'-Phosphoadenylyl sulfate. ATP + Adenylyl sulfate <=> ADP + 3'-Phosphoadenylyl sulfate (R00509, EC 2.7.1.25). Catalysed by adenylylsulfate kinase: SL103_25780.
Step 3: 3'-Phosphoadenylyl sulfate => Sulfite. Thioredoxin + 3'-Phosphoadenylyl sulfate <=> Thioredoxin disulfide + Sulfite + Adenosine 3',5'-bisphosphate (R02021, EC 1.8.4.8). Catalysed by phosphoadenosine phosphosulfate reductase: SL103_25775.
Step 4: Sulfite => Hydrogen sulfide. Hydrogen sulfide + 3 NADP+ + 3 H2O <=> Sulfite + 3 NADPH + 3 H+ (R00858, EC 1.8.1.2). Catalysed by sulfite reductase (NADPH) flavoprotein alpha-component: SL103_13305. Alternatively: Hydrogen sulfide + 6 Oxidized ferredoxin + 3 H2O <=> Sulfite + 6 Reduced ferredoxin + 6 H+ (R00859, EC 1.8.7.1). Catalysed by sulfite reductase (ferredoxin): SL103_25765.

[Further reactions]
Hydrogen sulfide => L-Cysteine. O-Acetyl-L-serine + Hydrogen sulfide <=> L-Cysteine + Acetate (R00897, EC 2.5.1.47). Catalysed by cysteine synthase: SL103_12850.

[Other genes on the map]
SL103_31785: thiosulfate dehydrogenase (quinone) large subunit [K16937; EC 1.8.5.2]
SL103_33865: thiosulfate dehydrogenase (quinone) large subunit [K16937; EC 1.8.5.2]

This pathway is Sulfur cycle - Streptomyces lydicus 103.
KEGG pathway slc01320
Class: Pathway map

[Modules complete in this genome]
Assimilatory sulfate reduction, sulfate => H2S (M00176)
